One subsystem of AGORA2 Exiguobacterium nov ERR2221364, a genome-scale metabolic model of Exiguobacterium nov ERR2221364, version 2.01: 118 reactions and 20 genes (part 1 of 2).

1. 2-methylpropionyl-ACPmalonyl-[acyl-carrier-protein] C-acyltransferase (decarboxylating), EC 2.3.1.41
   2-methylpropionyl-ACP,isobutyryl-ACP + proton + Malonyl-[acyl-carrier protein] → 4-methyl-3-oxo-pentanoyl-ACP + acyl carrier protein + Carbon dioxide  (cytosol)
   Genes: ERR2221364.contigs.RAST.CDS.2967 and ERR2221364.contigs.RAST.CDS.2968
   MetaNetX MNXR47568

2. 4-methyl-3-oxo-pentanoyl-ACPNADP+ oxidoreductase, EC 1.1.1.100
   4-methyl-3-oxo-pentanoyl-ACP + proton + Nicotinamide adenine dinucleotide phosphate - reduced ⇌ 4-methyl-3-hydroxy-pentanoyl-ACP + Nicotinamide adenine dinucleotide phosphate  (cytosol)
   Genes: ERR2221364.contigs.RAST.CDS.436 or ERR2221364.contigs.RAST.CDS.3123 or ERR2221364.contigs.RAST.CDS.2401 or ERR2221364.contigs.RAST.CDS.2075 or ERR2221364.contigs.RAST.CDS.1260 or ERR2221364.contigs.RAST.CDS.2008 or ERR2221364.contigs.RAST.CDS.2981 or ERR2221364.contigs.RAST.CDS.2811 or ERR2221364.contigs.RAST.CDS.435 or ERR2221364.contigs.RAST.CDS.56 or ERR2221364.contigs.RAST.CDS.913
   MetaNetX MNXR27684

3. 3-methylbutanoyl-ACPmalonyl-[acyl-carrier-protein] C-acyltransferase (decarboxylating), EC 2.3.1.41
   3-methylbutanoyl-ACP,isovaleryl-ACP + proton + Malonyl-[acyl-carrier protein] → 5-methyl-3-oxo-hexanoyl-ACP + acyl carrier protein + Carbon dioxide  (cytosol)
   Genes: ERR2221364.contigs.RAST.CDS.2968 and ERR2221364.contigs.RAST.CDS.2967
   MetaNetX MNXR47561

4. 5-methyl-3-oxo-hexanoyl-ACPNADP+ oxidoreductase, EC 1.1.1.100
   5-methyl-3-oxo-hexanoyl-ACP + proton + Nicotinamide adenine dinucleotide phosphate - reduced ⇌ 5-methyl-3-hydroxy-hexanoyl-ACP + Nicotinamide adenine dinucleotide phosphate  (cytosol)
   Genes: ERR2221364.contigs.RAST.CDS.435 or ERR2221364.contigs.RAST.CDS.2811 or ERR2221364.contigs.RAST.CDS.56 or ERR2221364.contigs.RAST.CDS.913 or ERR2221364.contigs.RAST.CDS.2981 or ERR2221364.contigs.RAST.CDS.1260 or ERR2221364.contigs.RAST.CDS.2008 or ERR2221364.contigs.RAST.CDS.436 or ERR2221364.contigs.RAST.CDS.2401 or ERR2221364.contigs.RAST.CDS.3123 or ERR2221364.contigs.RAST.CDS.2075
   MetaNetX MNXR27659

5. 5-methyl-3-hydroxy-hexanoyl-ACP hydro-lyase, EC 4.2.1.59
   5-methyl-3-hydroxy-hexanoyl-ACP → 5-methyl-trans-hex-2-enoyl-ACP + Water  (cytosol)
   MetaNetX MNXR27660

6. 5-methyl-trans-hex-2-enoyl-ACPNAD+ oxidoreductase (A-specific), EC 1.3.1.9
   5-methyl-trans-hex-2-enoyl-ACP + proton + Nicotinamide adenine dinucleotide - reduced → 5-methyl-hexanoyl-ACP + Nicotinamide adenine dinucleotide  (cytosol)
   Genes: ERR2221364.contigs.RAST.CDS.2992
   MetaNetX MNXR27713

7. 5-methyl-hexanoyl-ACPmalonyl-[acyl-carrier-protein] C-acyltransferase (decarboxylating), EC 2.3.1.41
   5-methyl-hexanoyl-ACP + proton + Malonyl-[acyl-carrier protein] → 7-methyl-3-oxo-octanoyl-ACP + acyl carrier protein + Carbon dioxide  (cytosol)
   Genes: ERR2221364.contigs.RAST.CDS.2968 and ERR2221364.contigs.RAST.CDS.2967
   MetaNetX MNXR47562

8. 7-methyl-3-oxo-octanoyl-ACPNADP+ oxidoreductase, EC 1.1.1.100
   7-methyl-3-oxo-octanoyl-ACP + proton + Nicotinamide adenine dinucleotide phosphate - reduced ⇌ 7-methyl-3-hydroxy-octanoyl-ACP + Nicotinamide adenine dinucleotide phosphate  (cytosol)
   Genes: ERR2221364.contigs.RAST.CDS.2981 or ERR2221364.contigs.RAST.CDS.2811 or ERR2221364.contigs.RAST.CDS.435 or ERR2221364.contigs.RAST.CDS.56 or ERR2221364.contigs.RAST.CDS.913 or ERR2221364.contigs.RAST.CDS.436 or ERR2221364.contigs.RAST.CDS.2401 or ERR2221364.contigs.RAST.CDS.3123 or ERR2221364.contigs.RAST.CDS.2075 or ERR2221364.contigs.RAST.CDS.1260 or ERR2221364.contigs.RAST.CDS.2008
   MetaNetX MNXR27663

9. 7-methyl-3-hydroxy-octanoyl-ACP hydro-lyase, EC 4.2.1.59
   7-methyl-3-hydroxy-octanoyl-ACP → 7-methyl-trans-oct-2-enoyl-ACP + Water  (cytosol)
   MetaNetX MNXR27664

10. 7-methyl-trans-oct-2-enoyl-ACPNAD+ oxidoreductase (A-specific), EC 1.3.1.9
   7-methyl-trans-oct-2-enoyl-ACP + proton + Nicotinamide adenine dinucleotide - reduced → 7-methyl-octanoyl-ACP + Nicotinamide adenine dinucleotide  (cytosol)
   Genes: ERR2221364.contigs.RAST.CDS.2992
   MetaNetX MNXR27714

11. 7-methyl-octanoyl-ACPmalonyl-[acyl-carrier-protein] C-acyltransferase (decarboxylating), EC 2.3.1.41
   7-methyl-octanoyl-ACP + proton + Malonyl-[acyl-carrier protein] → 9-methyl-3-oxo-decanoyl-ACP + acyl carrier protein + Carbon dioxide  (cytosol)
   Genes: ERR2221364.contigs.RAST.CDS.2967 and ERR2221364.contigs.RAST.CDS.2968
   MetaNetX MNXR47563

12. 9-methyl-3-oxo-decanoyl-ACPNADP+ oxidoreductase, EC 1.1.1.100
   9-methyl-3-oxo-decanoyl-ACP + proton + Nicotinamide adenine dinucleotide phosphate - reduced ⇌ 9-methyl-3-hydroxy-decanoyl-ACP + Nicotinamide adenine dinucleotide phosphate  (cytosol)
   Genes: ERR2221364.contigs.RAST.CDS.2008 or ERR2221364.contigs.RAST.CDS.1260 or ERR2221364.contigs.RAST.CDS.2075 or ERR2221364.contigs.RAST.CDS.2401 or ERR2221364.contigs.RAST.CDS.3123 or ERR2221364.contigs.RAST.CDS.436 or ERR2221364.contigs.RAST.CDS.56 or ERR2221364.contigs.RAST.CDS.2811 or ERR2221364.contigs.RAST.CDS.435 or ERR2221364.contigs.RAST.CDS.913 or ERR2221364.contigs.RAST.CDS.2981
   MetaNetX MNXR27667

13. 9-methyl-3-hydroxy-decanoyl-ACP hydro-lyase, EC 4.2.1.59
   9-methyl-3-hydroxy-decanoyl-ACP → 9-methyl-trans-dec-2-enoyl-ACP + Water  (cytosol)
   MetaNetX MNXR27668

14. 9-methyl-trans-dec-2-enoyl-ACPNAD+ oxidoreductase (A-specific), EC 1.3.1.9
   9-methyl-trans-dec-2-enoyl-ACP + proton + Nicotinamide adenine dinucleotide - reduced → 9-methyl-decanoyl-ACP + Nicotinamide adenine dinucleotide  (cytosol)
   Genes: ERR2221364.contigs.RAST.CDS.2992
   MetaNetX MNXR27715

15. 9-methyl-decanoyl-ACPmalonyl-[acyl-carrier-protein] C-acyltransferase (decarboxylating), EC 2.3.1.41
   9-methyl-decanoyl-ACP + proton + Malonyl-[acyl-carrier protein] → 11-methyl-3-oxo-dodecanoyl-ACP + acyl carrier protein + Carbon dioxide  (cytosol)
   Genes: ERR2221364.contigs.RAST.CDS.2967 and ERR2221364.contigs.RAST.CDS.2968
   MetaNetX MNXR47564

16. 11-methyl-3-oxo-dodecanoyl-ACPNADP+ oxidoreductase, EC 1.1.1.100
   11-methyl-3-oxo-dodecanoyl-ACP + proton + Nicotinamide adenine dinucleotide phosphate - reduced ⇌ 11-methyl-3-hydroxy-dodecanoyl-ACP + Nicotinamide adenine dinucleotide phosphate  (cytosol)
   Genes: ERR2221364.contigs.RAST.CDS.2811 or ERR2221364.contigs.RAST.CDS.913 or ERR2221364.contigs.RAST.CDS.435 or ERR2221364.contigs.RAST.CDS.56 or ERR2221364.contigs.RAST.CDS.2981 or ERR2221364.contigs.RAST.CDS.1260 or ERR2221364.contigs.RAST.CDS.2008 or ERR2221364.contigs.RAST.CDS.2401 or ERR2221364.contigs.RAST.CDS.3123 or ERR2221364.contigs.RAST.CDS.2075 or ERR2221364.contigs.RAST.CDS.436
   MetaNetX MNXR27671

17. 11-methyl-3-hydroxy-dodecanoyl-ACP hydro-lyase, EC 4.2.1.59
   11-methyl-3-hydroxy-dodecanoyl-ACP → 11-methyl-trans-dodec-2-enoyl-ACP + Water  (cytosol)
   MetaNetX MNXR27672

18. 11-methyl-trans-dodec-2-enoyl-ACPNAD+ oxidoreductase (A-specific), EC 1.3.1.9
   11-methyl-trans-dodec-2-enoyl-ACP + proton + Nicotinamide adenine dinucleotide - reduced → 11-methyl-dodecanoyl-ACP + Nicotinamide adenine dinucleotide  (cytosol)
   Genes: ERR2221364.contigs.RAST.CDS.2992
   MetaNetX MNXR27716

19. 11-methyl-dodecanoyl-ACPmalonyl-[acyl-carrier-protein] C-acyltransferase (decarboxylating), EC 2.3.1.41
   11-methyl-dodecanoyl-ACP + proton + Malonyl-[acyl-carrier protein] → 13-methyl-3-oxo-tetra-decanoyl-ACP + acyl carrier protein + Carbon dioxide  (cytosol)
   Genes: ERR2221364.contigs.RAST.CDS.2968 and ERR2221364.contigs.RAST.CDS.2967
   MetaNetX MNXR47565

20. 13-methyl-3-oxo-tetra-decanoyl-ACPNADP+ oxidoreductase, EC 1.1.1.100
   13-methyl-3-oxo-tetra-decanoyl-ACP + proton + Nicotinamide adenine dinucleotide phosphate - reduced ⇌ 13-methyl-3-hydroxy-tetra-decanoyl-ACP + Nicotinamide adenine dinucleotide phosphate  (cytosol)
   Genes: ERR2221364.contigs.RAST.CDS.435 or ERR2221364.contigs.RAST.CDS.2811 or ERR2221364.contigs.RAST.CDS.56 or ERR2221364.contigs.RAST.CDS.913 or ERR2221364.contigs.RAST.CDS.2981 or ERR2221364.contigs.RAST.CDS.2008 or ERR2221364.contigs.RAST.CDS.1260 or ERR2221364.contigs.RAST.CDS.2075 or ERR2221364.contigs.RAST.CDS.3123 or ERR2221364.contigs.RAST.CDS.2401 or ERR2221364.contigs.RAST.CDS.436
   MetaNetX MNXR27675

21. 13-methyl-3-hydroxy-tetra-decanoyl-ACP hydro-lyase, EC 4.2.1.59
   13-methyl-3-hydroxy-tetra-decanoyl-ACP → 13-methyl-trans-tetra-dec-2-enoyl-ACP + Water  (cytosol)
   MetaNetX MNXR27676

22. 13-methyl-trans-tetra-dec-2-enoyl-ACPNAD+ oxidoreductase (A-specific), EC 1.3.1.9
   13-methyl-trans-tetra-dec-2-enoyl-ACP + proton + Nicotinamide adenine dinucleotide - reduced → 13-methyl-tetra-decanoyl-ACP + Nicotinamide adenine dinucleotide  (cytosol)
   Genes: ERR2221364.contigs.RAST.CDS.2992
   MetaNetX MNXR27717

23. 13-methyl-tetra-decanoyl-ACPmalonyl-[acyl-carrier-protein] C-acyltransferase (decarboxylating), EC 2.3.1.41
   13-methyl-tetra-decanoyl-ACP + proton + Malonyl-[acyl-carrier protein] → 15-methyl-3-oxo-hexa-decanoyl-ACP + acyl carrier protein + Carbon dioxide  (cytosol)
   Genes: ERR2221364.contigs.RAST.CDS.2967 and ERR2221364.contigs.RAST.CDS.2968
   MetaNetX MNXR47566

24. 15-methyl-3-oxo-hexa-decanoyl-ACPNADP+ oxidoreductase, EC 1.1.1.100
   15-methyl-3-oxo-hexa-decanoyl-ACP + proton + Nicotinamide adenine dinucleotide phosphate - reduced ⇌ 15-methyl-3-hydroxy-hexa-decanoyl-ACP + Nicotinamide adenine dinucleotide phosphate  (cytosol)
   Genes: ERR2221364.contigs.RAST.CDS.436 or ERR2221364.contigs.RAST.CDS.3123 or ERR2221364.contigs.RAST.CDS.2401 or ERR2221364.contigs.RAST.CDS.2075 or ERR2221364.contigs.RAST.CDS.1260 or ERR2221364.contigs.RAST.CDS.2008 or ERR2221364.contigs.RAST.CDS.2981 or ERR2221364.contigs.RAST.CDS.2811 or ERR2221364.contigs.RAST.CDS.56 or ERR2221364.contigs.RAST.CDS.435 or ERR2221364.contigs.RAST.CDS.913
   MetaNetX MNXR27679

25. 15-methyl-3-hydroxy-hexa-decanoyl-ACP hydro-lyase, EC 4.2.1.59
   15-methyl-3-hydroxy-hexa-decanoyl-ACP → 15-methyl-trans-hexa-dec-2-enoyl-ACP + Water  (cytosol)
   MetaNetX MNXR27680

26. 15-methyl-trans-hexa-dec-2-enoyl-ACPNAD+ oxidoreductase (A-specific), EC 1.3.1.9
   15-methyl-trans-hexa-dec-2-enoyl-ACP + proton + Nicotinamide adenine dinucleotide - reduced → 15-methyl-hexa-decanoyl-ACP + Nicotinamide adenine dinucleotide  (cytosol)
   Genes: ERR2221364.contigs.RAST.CDS.2992
   MetaNetX MNXR27718

27. 4-methyl-3-oxo-hexanoyl-ACPmalonyl-[acyl-carrier-protein] C-acyltransferase (decarboxylating), EC 2.3.1.41
   2-methylbutanoyl-ACP,2-methylbutyryl-ACP + proton + Malonyl-[acyl-carrier protein] → 4-methyl-3-oxo-hexanoyl-ACP + acyl carrier protein + Carbon dioxide  (cytosol)
   Genes: ERR2221364.contigs.RAST.CDS.2967 and ERR2221364.contigs.RAST.CDS.2968
   MetaNetX MNXR47554

28. 4-methyl-3-oxo-hexanoyl-ACPNADP+ oxidoreductase, EC 1.1.1.100
   4-methyl-3-oxo-hexanoyl-ACP + proton + Nicotinamide adenine dinucleotide phosphate - reduced ⇌ 4-methyl-3-hydroxy-hexanoyl-ACP + Nicotinamide adenine dinucleotide phosphate  (cytosol)
   Genes: ERR2221364.contigs.RAST.CDS.436 or ERR2221364.contigs.RAST.CDS.2401 or ERR2221364.contigs.RAST.CDS.3123 or ERR2221364.contigs.RAST.CDS.2075 or ERR2221364.contigs.RAST.CDS.1260 or ERR2221364.contigs.RAST.CDS.2008 or ERR2221364.contigs.RAST.CDS.2981 or ERR2221364.contigs.RAST.CDS.56 or ERR2221364.contigs.RAST.CDS.2811 or ERR2221364.contigs.RAST.CDS.913 or ERR2221364.contigs.RAST.CDS.435
   MetaNetX MNXR27634

29. 4-methyl-3-hydroxy-hexanoyl-ACP hydro-lyase, EC 4.2.1.59
   4-methyl-3-hydroxy-hexanoyl-ACP → 4-methyl-trans-hex-2-enoyl-ACP + Water  (cytosol)
   MetaNetX MNXR27635

30. 4-methyl-trans-hex-2-enoyl-ACPNAD+ oxidoreductase (A-specific), EC 1.3.1.9
   4-methyl-trans-hex-2-enoyl-ACP + proton + Nicotinamide adenine dinucleotide - reduced → 4-methyl-hexanoyl-ACP + Nicotinamide adenine dinucleotide  (cytosol)
   Genes: ERR2221364.contigs.RAST.CDS.2992
   MetaNetX MNXR27707

31. 4-methyl-hexanoyl-ACPmalonyl-[acyl-carrier-protein] C-acyltransferase (decarboxylating), EC 2.3.1.41
   4-methyl-hexanoyl-ACP + proton + Malonyl-[acyl-carrier protein] → 6-methyl-3-oxo-octanoyl-ACP + acyl carrier protein + Carbon dioxide  (cytosol)
   Genes: ERR2221364.contigs.RAST.CDS.2968 and ERR2221364.contigs.RAST.CDS.2967
   MetaNetX MNXR47555

32. 6-methyl-3-oxo-octanoyl-ACPNADP+ oxidoreductase, EC 1.1.1.100
   6-methyl-3-oxo-octanoyl-ACP + proton + Nicotinamide adenine dinucleotide phosphate - reduced ⇌ 6-methyl-3-hydroxy-octanoyl-ACP + Nicotinamide adenine dinucleotide phosphate  (cytosol)
   Genes: ERR2221364.contigs.RAST.CDS.435 or ERR2221364.contigs.RAST.CDS.2811 or ERR2221364.contigs.RAST.CDS.56 or ERR2221364.contigs.RAST.CDS.913 or ERR2221364.contigs.RAST.CDS.2981 or ERR2221364.contigs.RAST.CDS.2008 or ERR2221364.contigs.RAST.CDS.1260 or ERR2221364.contigs.RAST.CDS.2075 or ERR2221364.contigs.RAST.CDS.2401 or ERR2221364.contigs.RAST.CDS.3123 or ERR2221364.contigs.RAST.CDS.436
   MetaNetX MNXR27638

33. 6-methyl-3-hydroxy-octanoyl-ACP hydro-lyase, EC 4.2.1.59
   6-methyl-3-hydroxy-octanoyl-ACP → 6-methyl-trans-oct-2-enoyl-ACP + Water  (cytosol)
   MetaNetX MNXR27639

34. 6-methyl-trans-oct-2-enoyl-ACPNAD+ oxidoreductase (A-specific), EC 1.3.1.9
   6-methyl-trans-oct-2-enoyl-ACP + proton + Nicotinamide adenine dinucleotide - reduced → 6-methyl-octanoyl-ACP + Nicotinamide adenine dinucleotide  (cytosol)
   Genes: ERR2221364.contigs.RAST.CDS.2992
   MetaNetX MNXR27708

35. 6-methyl-octanoyl-ACPmalonyl-[acyl-carrier-protein] C-acyltransferase (decarboxylating), EC 2.3.1.41
   6-methyl-octanoyl-ACP + proton + Malonyl-[acyl-carrier protein] → 8-methyl-3-oxo-decanoyl-ACP + acyl carrier protein + Carbon dioxide  (cytosol)
   Genes: ERR2221364.contigs.RAST.CDS.2967 and ERR2221364.contigs.RAST.CDS.2968
   MetaNetX MNXR47556

36. 8-methyl-3-oxo-decanoyl-ACPNADP+ oxidoreductase, EC 1.1.1.100
   8-methyl-3-oxo-decanoyl-ACP + proton + Nicotinamide adenine dinucleotide phosphate - reduced ⇌ 8-methyl-3-hydroxy-decanoyl-ACP + Nicotinamide adenine dinucleotide phosphate  (cytosol)
   Genes: ERR2221364.contigs.RAST.CDS.56 or ERR2221364.contigs.RAST.CDS.2811 or ERR2221364.contigs.RAST.CDS.435 or ERR2221364.contigs.RAST.CDS.913 or ERR2221364.contigs.RAST.CDS.2981 or ERR2221364.contigs.RAST.CDS.1260 or ERR2221364.contigs.RAST.CDS.2008 or ERR2221364.contigs.RAST.CDS.3123 or ERR2221364.contigs.RAST.CDS.2401 or ERR2221364.contigs.RAST.CDS.2075 or ERR2221364.contigs.RAST.CDS.436
   MetaNetX MNXR27642

37. 8-methyl-3-hydroxy-decanoyl-ACP hydro-lyase, EC 4.2.1.59
   8-methyl-3-hydroxy-decanoyl-ACP → 8-methyl-trans-dec-2-enoyl-ACP + Water  (cytosol)
   MetaNetX MNXR27643

38. 8-methyl-trans-dec-2-enoyl-ACPNAD+ oxidoreductase (A-specific), EC 1.3.1.9
   8-methyl-trans-dec-2-enoyl-ACP + proton + Nicotinamide adenine dinucleotide - reduced → 8-methyl-decanoyl-ACP + Nicotinamide adenine dinucleotide  (cytosol)
   Genes: ERR2221364.contigs.RAST.CDS.2992
   MetaNetX MNXR27709

39. 8-methyl-decanoyl-ACPmalonyl-[acyl-carrier-protein] C-acyltransferase (decarboxylating), EC 2.3.1.41
   8-methyl-decanoyl-ACP + proton + Malonyl-[acyl-carrier protein] → 10-methyl-3-oxo-dodecanoyl-ACP + acyl carrier protein + Carbon dioxide  (cytosol)
   Genes: ERR2221364.contigs.RAST.CDS.2968 and ERR2221364.contigs.RAST.CDS.2967
   MetaNetX MNXR47557

40. 10-methyl-3-oxo-dodecanoyl-ACPNADP+ oxidoreductase, EC 1.1.1.100
   10-methyl-3-oxo-dodecanoyl-ACP + proton + Nicotinamide adenine dinucleotide phosphate - reduced ⇌ 10-methyl-3-hydroxy-dodecanoyl-ACP + Nicotinamide adenine dinucleotide phosphate  (cytosol)
   Genes: ERR2221364.contigs.RAST.CDS.2981 or ERR2221364.contigs.RAST.CDS.56 or ERR2221364.contigs.RAST.CDS.2811 or ERR2221364.contigs.RAST.CDS.435 or ERR2221364.contigs.RAST.CDS.913 or ERR2221364.contigs.RAST.CDS.436 or ERR2221364.contigs.RAST.CDS.3123 or ERR2221364.contigs.RAST.CDS.2401 or ERR2221364.contigs.RAST.CDS.2075 or ERR2221364.contigs.RAST.CDS.1260 or ERR2221364.contigs.RAST.CDS.2008
   MetaNetX MNXR27646

41. 10-methyl-3-hydroxy-dodecanoyl-ACP hydro-lyase, EC 4.2.1.59
   10-methyl-3-hydroxy-dodecanoyl-ACP → 10-methyl-trans-dodec-2-enoyl-ACP + Water  (cytosol)
   MetaNetX MNXR27647

42. 10-methyl-trans-dodec-2-enoyl-ACPNAD+ oxidoreductase (A-specific), EC 1.3.1.9
   10-methyl-trans-dodec-2-enoyl-ACP + proton + Nicotinamide adenine dinucleotide - reduced → 10-methyl-dodecanoyl-ACP + Nicotinamide adenine dinucleotide  (cytosol)
   Genes: ERR2221364.contigs.RAST.CDS.2992
   MetaNetX MNXR27710

43. 10-methyl-dodecanoyl-ACPmalonyl-[acyl-carrier-protein] C-acyltransferase (decarboxylating), EC 2.3.1.41
   10-methyl-dodecanoyl-ACP + proton + Malonyl-[acyl-carrier protein] → 12-methyl-3-oxo-tetra-decanoyl-ACP + acyl carrier protein + Carbon dioxide  (cytosol)
   Genes: ERR2221364.contigs.RAST.CDS.2967 and ERR2221364.contigs.RAST.CDS.2968
   MetaNetX MNXR47558

44. 12-methyl-3-oxo-tetra-decanoyl-ACPNADP+ oxidoreductase, EC 1.1.1.100
   12-methyl-3-oxo-tetra-decanoyl-ACP + proton + Nicotinamide adenine dinucleotide phosphate - reduced ⇌ 12-methyl-3-hydroxy-tetra-decanoyl-ACP + Nicotinamide adenine dinucleotide phosphate  (cytosol)
   Genes: ERR2221364.contigs.RAST.CDS.2008 or ERR2221364.contigs.RAST.CDS.1260 or ERR2221364.contigs.RAST.CDS.2075 or ERR2221364.contigs.RAST.CDS.3123 or ERR2221364.contigs.RAST.CDS.2401 or ERR2221364.contigs.RAST.CDS.436 or ERR2221364.contigs.RAST.CDS.56 or ERR2221364.contigs.RAST.CDS.2811 or ERR2221364.contigs.RAST.CDS.913 or ERR2221364.contigs.RAST.CDS.435 or ERR2221364.contigs.RAST.CDS.2981
   MetaNetX MNXR27650

45. 12-methyl-3-hydroxy-tetra-decanoyl-ACP hydro-lyase, EC 4.2.1.59
   12-methyl-3-hydroxy-tetra-decanoyl-ACP → 12-methyl-trans-tetra-dec-2-enoyl-ACP + Water  (cytosol)
   MetaNetX MNXR27651

46. 12-methyl-trans-tetra-dec-2-enoyl-ACPNAD+ oxidoreductase (A-specific), EC 1.3.1.9
   12-methyl-trans-tetra-dec-2-enoyl-ACP + proton + Nicotinamide adenine dinucleotide - reduced → 12-methyl-tetra-decanoyl-ACP + Nicotinamide adenine dinucleotide  (cytosol)
   Genes: ERR2221364.contigs.RAST.CDS.2992
   MetaNetX MNXR27711

47. 12-methyl-tetra-decanoyl-ACPmalonyl-[acyl-carrier-protein] C-acyltransferase (decarboxylating), EC 2.3.1.41
   12-methyl-tetra-decanoyl-ACP + proton + Malonyl-[acyl-carrier protein] → 14-methyl-3-oxo-hexa-decanoyl-ACP + acyl carrier protein + Carbon dioxide  (cytosol)
   Genes: ERR2221364.contigs.RAST.CDS.2967 and ERR2221364.contigs.RAST.CDS.2968
   MetaNetX MNXR47559

48. 14-methyl-3-oxo-hexa-decanoyl-ACPNADP+ oxidoreductase, EC 1.1.1.100
   14-methyl-3-oxo-hexa-decanoyl-ACP + proton + Nicotinamide adenine dinucleotide phosphate - reduced ⇌ 14-methyl-3-hydroxy-hexa-decanoyl-ACP + Nicotinamide adenine dinucleotide phosphate  (cytosol)
   Genes: ERR2221364.contigs.RAST.CDS.435 or ERR2221364.contigs.RAST.CDS.2811 or ERR2221364.contigs.RAST.CDS.56 or ERR2221364.contigs.RAST.CDS.913 or ERR2221364.contigs.RAST.CDS.2981 or ERR2221364.contigs.RAST.CDS.1260 or ERR2221364.contigs.RAST.CDS.2008 or ERR2221364.contigs.RAST.CDS.436 or ERR2221364.contigs.RAST.CDS.3123 or ERR2221364.contigs.RAST.CDS.2401 or ERR2221364.contigs.RAST.CDS.2075
   MetaNetX MNXR27654

49. 14-methyl-3-hydroxy-hexa-decanoyl-ACP hydro-lyase, EC 4.2.1.59
   14-methyl-3-hydroxy-hexa-decanoyl-ACP → 14-methyl-trans-hexa-dec-2-enoyl-ACP + Water  (cytosol)
   MetaNetX MNXR27655

50. 14-methyl-trans-hexa-dec-2-enoyl-ACPNAD+ oxidoreductase (A-specific), EC 1.3.1.9
   14-methyl-trans-hexa-dec-2-enoyl-ACP + proton + Nicotinamide adenine dinucleotide - reduced → 14-methyl-hexa-decanoyl-ACP + Nicotinamide adenine dinucleotide  (cytosol)
   Genes: ERR2221364.contigs.RAST.CDS.2992
   MetaNetX MNXR27712

51. enoyl-[acyl-carrier-protein] reductase (NADH) (n-C10:0), EC 1.3.1.9
   proton + Nicotinamide adenine dinucleotide - reduced + trans-Dec-2-enoyl-[acyl-carrier protein] → Decanoyl-ACP (n-C10:0ACP) + Nicotinamide adenine dinucleotide  (cytosol)
   Genes: ERR2221364.contigs.RAST.CDS.2992
   MetaNetX MNXR68768

52. 3-oxoacyl-[acyl-carrier-protein] synthase (n-C12:0), EC 2.3.1.41
   Decanoyl-ACP (n-C10:0ACP) + proton + Malonyl-[acyl-carrier protein] → 3-Oxododecanoyl-[acyl-carrier protein] + acyl carrier protein + Carbon dioxide  (cytosol)
   Genes: ERR2221364.contigs.RAST.CDS.2967 and ERR2221364.contigs.RAST.CDS.2968
   MetaNetX MNXR81381

53. 3-oxoacyl-[acyl-carrier-protein] reductase (n-C12:0), EC 1.1.1.100
   3-Oxododecanoyl-[acyl-carrier protein] + proton + Nicotinamide adenine dinucleotide phosphate - reduced ⇌ (R)-3-Hydroxydodecanoyl-[acyl-carrier protein] + Nicotinamide adenine dinucleotide phosphate  (cytosol)
   Genes: ERR2221364.contigs.RAST.CDS.2811 or ERR2221364.contigs.RAST.CDS.435 or ERR2221364.contigs.RAST.CDS.56 or ERR2221364.contigs.RAST.CDS.913 or ERR2221364.contigs.RAST.CDS.2981 or ERR2221364.contigs.RAST.CDS.2008 or ERR2221364.contigs.RAST.CDS.1260 or ERR2221364.contigs.RAST.CDS.2075 or ERR2221364.contigs.RAST.CDS.3123 or ERR2221364.contigs.RAST.CDS.2401 or ERR2221364.contigs.RAST.CDS.436
   MetaNetX MNXR68184

54. 10-methyl-trans-undec-2-enoyl-ACPNAD+ oxidoreductase (A-specific), EC 1.3.1.9
   10-methyl-trans-undec-2-enoyl-ACP + proton + Nicotinamide adenine dinucleotide - reduced → 10-methyl-undecanoyl-ACP + Nicotinamide adenine dinucleotide  (cytosol)
   Genes: ERR2221364.contigs.RAST.CDS.2992
   MetaNetX MNXR27722

55. 10-methyl-undecanoyl-ACPmalonyl-[acyl-carrier-protein] C-acyltransferase (decarboxylating), EC 2.3.1.41
   10-methyl-undecanoyl-ACP + proton + Malonyl-[acyl-carrier protein] → 12-methyl-3-oxo-tridecanoyl-ACP + acyl carrier protein + Carbon dioxide  (cytosol)
   Genes: ERR2221364.contigs.RAST.CDS.2967 and ERR2221364.contigs.RAST.CDS.2968
   MetaNetX MNXR47572

56. 12-methyl-3-oxo-tridecanoyl-ACPNADP+ oxidoreductase, EC 1.1.1.100
   12-methyl-3-oxo-tridecanoyl-ACP + proton + Nicotinamide adenine dinucleotide phosphate - reduced ⇌ 12-methyl-3-hydroxy-tridecanoyl-ACP + Nicotinamide adenine dinucleotide phosphate  (cytosol)
   Genes: ERR2221364.contigs.RAST.CDS.2401 or ERR2221364.contigs.RAST.CDS.3123 or ERR2221364.contigs.RAST.CDS.2075 or ERR2221364.contigs.RAST.CDS.436 or ERR2221364.contigs.RAST.CDS.1260 or ERR2221364.contigs.RAST.CDS.2008 or ERR2221364.contigs.RAST.CDS.2981 or ERR2221364.contigs.RAST.CDS.2811 or ERR2221364.contigs.RAST.CDS.913 or ERR2221364.contigs.RAST.CDS.435 or ERR2221364.contigs.RAST.CDS.56
   MetaNetX MNXR27700

57. enoyl-[acyl-carrier-protein] reductase (NADH) (n-C12:0), EC 1.3.1.9
   proton + Nicotinamide adenine dinucleotide - reduced + trans-Dodec-2-enoyl-[acyl-carrier protein] → Dodecanoyl-ACP (n-C12:0ACP) + Nicotinamide adenine dinucleotide  (cytosol)
   Genes: ERR2221364.contigs.RAST.CDS.2992
   MetaNetX MNXR68770

58. 3-oxoacyl-[acyl-carrier-protein] synthase (n-C14:0), EC 2.3.1.41
   Dodecanoyl-ACP (n-C12:0ACP) + proton + Malonyl-[acyl-carrier protein] → 3-Oxotetradecanoyl-[acyl-carrier protein] + acyl carrier protein + Carbon dioxide  (cytosol)
   Genes: ERR2221364.contigs.RAST.CDS.2967 and ERR2221364.contigs.RAST.CDS.2968
   MetaNetX MNXR81382

Subsystem: Fatty acid synthesis